Tropane, piperidine and pyridine alkaloid biosynthesis in Rickettsia rickettsii str. Colombia
Subsystem of Path2Models BMID000000140691, a genome-scale metabolic model of Rickettsia rickettsii str. Colombia. It holds 2 reactions and 1 gene.
The model assigns no subsystems; reactions are grouped by the KEGG pathway of their KEGG reaction, so a group may be only a fragment of its pathway. Arrows are two-way because the pipeline did not curate directions.

1. L-Phenylalanine:2-oxoglutarate aminotransferase, EC 2.6.1.1, 2.6.1.24, 2.6.1.42, 2.6.1.5, 2.6.1.57, 2.6.1.58, 2.6.1.60, 2.6.1.7, 2.6.1.9
   2-oxoglutarate + L-phenylalanine ⇌ keto-phenylpyruvate + L-glutamate  (intracellular)
   Genes: RPL_00690
   KEGG R00694

2. L-phenylalanine:pyruvate aminotransferase, EC 2.6.1.58
   pyruvate + L-phenylalanine ⇌ keto-phenylpyruvate + L-alanine zwitterion  (intracellular)
   Genes: RPL_00690
   KEGG R00692